AGORA2 Lactobacillus reuteri I5007: Cholesterol metabolism
Organism: Lactobacillus reuteri I5007
4 reactions and 3 genes.
Reactions are grouped by the subsystem they have in other AGORA2 strains.

reaction | equation | compartment | EC | gene rule | PMID
DMATT: Dimethylallyltranstransferase | Dimethylallyl diphosphate + Isopentenyl diphosphate → Geranyl diphosphate + Diphosphate | cytoplasm | 2.5.1.1 | unknown genes and LRI_RS03910 and unknown gene | -
GRTT: Geranyltranstransferase | Geranyl diphosphate + Isopentenyl diphosphate → Farnesyl diphosphate + Diphosphate | cytoplasm | 2.5.1.10 | unknown genes and LRI_RS03910) or LRI_RS03910 | -
FRTT: Farnesyltranstransferase | Farnesyl diphosphate + Isopentenyl diphosphate → 2-trans,6-trans,10-trans-geranylgeranyl diphosphate(3-) + Diphosphate | cytoplasm | 2.5.1.29 | LRI_RS04100 | -
FT: Farnesyltranstransferase (Trans, Trans, Cis-Geranylgeranyl Diphosphate-Generating) | Farnesyl diphosphate + Isopentenyl diphosphate → Diphosphate + trans,trans,cis-Geranylgeranyl diphosphate | cytoplasm | 2.5.1.- | LRI_RS06025 | -